Phosphatidylethanolamine Biosynthesis PE(22:0/20:4(5E,8Z,12Z,14Z)-OH(11R)) (SMP0127542, PW129161)

Organism: Homo sapiens
Category: Metabolic

Description
Phosphatidylethanolamines (PE) are a class of phospholipids that incorporate a phosphoric acid headgroup into a diacylglycerol backbone. They are the second most abundant phospholipid in eukaryotic cell membranes, and contrary to phosphatidylcholine, it is concentrated with phosphatidylserine in the cell membrane's inner leaflet. In Homo sapiens, there exist two phosphatidylethanolamine biosynthesis pathways. In the visualization, all enzymes that are dark green in colour are membrane-localized. The first pathway synthesizes phosphatidylethanolamine from ethanolamine via the Kennedy pathway. First, the cytosol-localized enzyme choline/ethanolamine kinase catalyzes the conversion of choline into phosphocholine. Second, choline-phosphate cytidylyltransferase, localized to the endoplasmic reticulum membrane, catalyzes the conversion of phosphocholine to CDP-choline. Last, choline/ethanolaminephosphotransferase catalyzes phosphatidylcholine biosynthesis from CDP-choline. It requires either magnesium or manganese ions as cofactors. Phosphatidylethanolamine is also synthesized from phosphatidylserine at the mitochondrial inner membrane by phosphatidylserine decarboxylase. Phosphatidylserine, itself, is synthesized using a base-exchange reaction with phosphatidylcholine. This reaction is catalyzed by phosphatidylserine synthase which is located in the endoplasmic reticulum membrane.

Reactions among these elements
1. Ethanolamine + Adenosine triphosphate => O-Phosphoethanolamine + Adenosine diphosphate + Hydrogen Ion; catalyst: Choline/ethanolamine kinase (CHKA)
2. Cytidine triphosphate + O-Phosphoethanolamine => Pyrophosphate + CDP-ethanolamine; catalyst: Ethanolamine-phosphate cytidylyltransferase (PCYT2)

Proteins
Choline/ethanolamine kinase (CHKB, Q9Y259); Ethanolamine-phosphate cytidylyltransferase (PCYT2, Q99447); PhosphatidylSerine SYnthase; Choline/EthanolaminePhosphoTransferase

Genes in the diagram
CHKA, PTDSS1, PISD, CEPT1

Metabolites
Adenosine diphosphate; Adenosine triphosphate; Carbon dioxide; CDP-ethanolamine; Choline; Cytidine monophosphate; Cytidine triphosphate; Ethanolamine; Hydrogen Ion; L-Serine; O-Phosphoethanolamine; Phosphatidylcholine; Pyrophosphate

References
PMID 22791820, PMID 10893425, PMID 19915674, PMID 1618328, PMID 16554811, PMID 15489334, PMID 9083101, PMID 14702039